One subsystem of unknown_taxon_SEED_model (opencobra/COBRA.papers), a genome-scale metabolic model of Achromobacter insuavis: 17 reactions and 29 genes.
The model file names no subsystems; reactions are grouped by the subsystem or pathway that their identifiers have in BiGG, VMH, KEGG or MetaCyc, so a group may be only a fragment of its pathway.

1. (S)-3-Hydroxyhexadecanoyl-CoA:NAD+ oxidoreductase, EC 1.1.1.211, 1.1.1.35
   NAD + (S)-3-Hydroxyhexadecanoyl-CoA ⇌ NADH + H+ + 3-Oxopalmitoyl-CoA  (cytosol_0)
   Genes: (Achromobacter_insuavis_AXX_A__.RAST.CDS.5535 or Achromobacter_insuavis_AXX_A__.RAST.CDS.570 or Achromobacter_insuavis_AXX_A__.RAST.CDS.257 or Achromobacter_insuavis_AXX_A__.RAST.CDS.259 or Achromobacter_insuavis_AXX_A__.RAST.CDS.2564 or Achromobacter_insuavis_AXX_A__.RAST.CDS.4313 or Achromobacter_insuavis_AXX_A__.RAST.CDS.6098) and unknown gene

2. myristoyl-CoA:acetylCoA C-myristoyltransferase, EC 2.3.1.155, 2.3.1.16
   Acetyl-CoA + Myristoyl-CoA ⇌ CoA + 3-Oxopalmitoyl-CoA  (cytosol_0)
   Genes: Achromobacter_insuavis_AXX_A__.RAST.CDS.256 or Achromobacter_insuavis_AXX_A__.RAST.CDS.4358 or Achromobacter_insuavis_AXX_A__.RAST.CDS.260 or Achromobacter_insuavis_AXX_A__.RAST.CDS.14 or Achromobacter_insuavis_AXX_A__.RAST.CDS.5536 or Achromobacter_insuavis_AXX_A__.RAST.CDS.531 or Achromobacter_insuavis_AXX_A__.RAST.CDS.5902 or Achromobacter_insuavis_AXX_A__.RAST.CDS.2242 or Achromobacter_insuavis_AXX_A__.RAST.CDS.21

3. Hexanoyl-CoA:acetyl-CoA C-acyltransferase, EC 2.3.1.16
   Acetyl-CoA + Hexanoyl-CoA ⇌ CoA + 3-Oxooctanoyl-CoA  (cytosol_0)
   Genes: Achromobacter_insuavis_AXX_A__.RAST.CDS.14 or Achromobacter_insuavis_AXX_A__.RAST.CDS.256 or Achromobacter_insuavis_AXX_A__.RAST.CDS.260 or Achromobacter_insuavis_AXX_A__.RAST.CDS.4358 or Achromobacter_insuavis_AXX_A__.RAST.CDS.21 or Achromobacter_insuavis_AXX_A__.RAST.CDS.2242 or Achromobacter_insuavis_AXX_A__.RAST.CDS.5536 or Achromobacter_insuavis_AXX_A__.RAST.CDS.531 or Achromobacter_insuavis_AXX_A__.RAST.CDS.5902

4. (S)-Hydroxyoctanoyl-CoA:NAD+ oxidoreductase, EC 1.1.1.211, 1.1.1.35
   NAD + (S)-Hydroxyoctanoyl-CoA ⇌ NADH + H+ + 3-Oxooctanoyl-CoA  (cytosol_0)
   Genes: unknown gene and (Achromobacter_insuavis_AXX_A__.RAST.CDS.5535 or Achromobacter_insuavis_AXX_A__.RAST.CDS.570 or Achromobacter_insuavis_AXX_A__.RAST.CDS.259 or Achromobacter_insuavis_AXX_A__.RAST.CDS.257 or Achromobacter_insuavis_AXX_A__.RAST.CDS.4313 or Achromobacter_insuavis_AXX_A__.RAST.CDS.6098 or Achromobacter_insuavis_AXX_A__.RAST.CDS.2564)

5. (S)-Hydroxydecanoyl-CoA hydro-lyase, EC 4.2.1.17, 4.2.1.74
   (S)-Hydroxydecanoyl-CoA ⇌ H2O + (2E)-Decenoyl-CoA  (cytosol_0)
   Genes: Achromobacter_insuavis_AXX_A__.RAST.CDS.3074 or Achromobacter_insuavis_AXX_A__.RAST.CDS.275 or Achromobacter_insuavis_AXX_A__.RAST.CDS.2718 or Achromobacter_insuavis_AXX_A__.RAST.CDS.5909 or Achromobacter_insuavis_AXX_A__.RAST.CDS.2559 or Achromobacter_insuavis_AXX_A__.RAST.CDS.257 or Achromobacter_insuavis_AXX_A__.RAST.CDS.5756 or Achromobacter_insuavis_AXX_A__.RAST.CDS.2523 or Achromobacter_insuavis_AXX_A__.RAST.CDS.5535 or Achromobacter_insuavis_AXX_A__.RAST.CDS.2558 or Achromobacter_insuavis_AXX_A__.RAST.CDS.4325 or Achromobacter_insuavis_AXX_A__.RAST.CDS.3055 or Achromobacter_insuavis_AXX_A__.RAST.CDS.259 or Achromobacter_insuavis_AXX_A__.RAST.CDS.3713 or Achromobacter_insuavis_AXX_A__.RAST.CDS.5000

6. (S)-3-Hydroxydodecanoyl-CoA hydro-lyase, EC 4.2.1.17, 4.2.1.74
   (S)-3-Hydroxydodecanoyl-CoA ⇌ H2O + (2E)-Dodecenoyl-CoA  (cytosol_0)
   Genes: Achromobacter_insuavis_AXX_A__.RAST.CDS.257 or Achromobacter_insuavis_AXX_A__.RAST.CDS.2559 or Achromobacter_insuavis_AXX_A__.RAST.CDS.3074 or Achromobacter_insuavis_AXX_A__.RAST.CDS.275 or Achromobacter_insuavis_AXX_A__.RAST.CDS.2718 or Achromobacter_insuavis_AXX_A__.RAST.CDS.5909 or Achromobacter_insuavis_AXX_A__.RAST.CDS.2558 or Achromobacter_insuavis_AXX_A__.RAST.CDS.4325 or Achromobacter_insuavis_AXX_A__.RAST.CDS.259 or Achromobacter_insuavis_AXX_A__.RAST.CDS.3055 or Achromobacter_insuavis_AXX_A__.RAST.CDS.3713 or Achromobacter_insuavis_AXX_A__.RAST.CDS.5000 or Achromobacter_insuavis_AXX_A__.RAST.CDS.2523 or Achromobacter_insuavis_AXX_A__.RAST.CDS.5756 or Achromobacter_insuavis_AXX_A__.RAST.CDS.5535

7. (S)-3-Hydroxytetradecanoyl-CoA:NAD+ oxidoreductase, EC 1.1.1.211, 1.1.1.35
   NAD + (S)-3-Hydroxytetradecanoyl-CoA ⇌ NADH + H+ + 3-Oxotetradecanoyl-CoA  (cytosol_0)
   Genes: unknown gene and (Achromobacter_insuavis_AXX_A__.RAST.CDS.259 or Achromobacter_insuavis_AXX_A__.RAST.CDS.257 or Achromobacter_insuavis_AXX_A__.RAST.CDS.6098 or Achromobacter_insuavis_AXX_A__.RAST.CDS.4313 or Achromobacter_insuavis_AXX_A__.RAST.CDS.2564 or Achromobacter_insuavis_AXX_A__.RAST.CDS.5535 or Achromobacter_insuavis_AXX_A__.RAST.CDS.570)

8. Lauroyl-CoA:acetyl-CoA C-acyltransferase, EC 2.3.1.16
   Acetyl-CoA + Lauroyl-CoA ⇌ CoA + 3-Oxotetradecanoyl-CoA  (cytosol_0)
   Genes: Achromobacter_insuavis_AXX_A__.RAST.CDS.4358 or Achromobacter_insuavis_AXX_A__.RAST.CDS.260 or Achromobacter_insuavis_AXX_A__.RAST.CDS.256 or Achromobacter_insuavis_AXX_A__.RAST.CDS.14 or Achromobacter_insuavis_AXX_A__.RAST.CDS.5902 or Achromobacter_insuavis_AXX_A__.RAST.CDS.5536 or Achromobacter_insuavis_AXX_A__.RAST.CDS.531 or Achromobacter_insuavis_AXX_A__.RAST.CDS.2242 or Achromobacter_insuavis_AXX_A__.RAST.CDS.21

9. (S)-3-Hydroxyhexadecanoyl-CoA hydro-lyase, EC 4.2.1.17, 4.2.1.74
   (S)-3-Hydroxyhexadecanoyl-CoA ⇌ H2O + (2E)-Hexadecenoyl-CoA  (cytosol_0)
   Genes: Achromobacter_insuavis_AXX_A__.RAST.CDS.2523 or Achromobacter_insuavis_AXX_A__.RAST.CDS.5756 or Achromobacter_insuavis_AXX_A__.RAST.CDS.5535 or Achromobacter_insuavis_AXX_A__.RAST.CDS.4325 or Achromobacter_insuavis_AXX_A__.RAST.CDS.2558 or Achromobacter_insuavis_AXX_A__.RAST.CDS.3055 or Achromobacter_insuavis_AXX_A__.RAST.CDS.259 or Achromobacter_insuavis_AXX_A__.RAST.CDS.5000 or Achromobacter_insuavis_AXX_A__.RAST.CDS.3713 or Achromobacter_insuavis_AXX_A__.RAST.CDS.3074 or Achromobacter_insuavis_AXX_A__.RAST.CDS.275 or Achromobacter_insuavis_AXX_A__.RAST.CDS.2718 or Achromobacter_insuavis_AXX_A__.RAST.CDS.5909 or Achromobacter_insuavis_AXX_A__.RAST.CDS.2559 or Achromobacter_insuavis_AXX_A__.RAST.CDS.257

10. (S)-Hydroxydecanoyl-CoA:NAD+ oxidoreductase, EC 1.1.1.211, 1.1.1.35
   NAD + (S)-Hydroxydecanoyl-CoA ⇌ NADH + H+ + 3-Oxodecanoyl-CoA  (cytosol_0)
   Genes: (Achromobacter_insuavis_AXX_A__.RAST.CDS.259 or Achromobacter_insuavis_AXX_A__.RAST.CDS.257 or Achromobacter_insuavis_AXX_A__.RAST.CDS.4313 or Achromobacter_insuavis_AXX_A__.RAST.CDS.6098 or Achromobacter_insuavis_AXX_A__.RAST.CDS.2564 or Achromobacter_insuavis_AXX_A__.RAST.CDS.5535 or Achromobacter_insuavis_AXX_A__.RAST.CDS.570) and unknown gene

11. Octanoyl-CoA:acetyl-CoA C-acyltransferase, EC 2.3.1.16
   Acetyl-CoA + Octanoyl-CoA ⇌ CoA + 3-Oxodecanoyl-CoA  (cytosol_0)
   Genes: Achromobacter_insuavis_AXX_A__.RAST.CDS.2242 or Achromobacter_insuavis_AXX_A__.RAST.CDS.21 or Achromobacter_insuavis_AXX_A__.RAST.CDS.531 or Achromobacter_insuavis_AXX_A__.RAST.CDS.5536 or Achromobacter_insuavis_AXX_A__.RAST.CDS.5902 or Achromobacter_insuavis_AXX_A__.RAST.CDS.14 or Achromobacter_insuavis_AXX_A__.RAST.CDS.256 or Achromobacter_insuavis_AXX_A__.RAST.CDS.4358 or Achromobacter_insuavis_AXX_A__.RAST.CDS.260

12. (S)-Hydroxyoctanoyl-CoA hydro-lyase, EC 4.2.1.17, 4.2.1.74
   (S)-Hydroxyoctanoyl-CoA ⇌ H2O + (2E)-Octenoyl-CoA  (cytosol_0)
   Genes: Achromobacter_insuavis_AXX_A__.RAST.CDS.259 or Achromobacter_insuavis_AXX_A__.RAST.CDS.3055 or Achromobacter_insuavis_AXX_A__.RAST.CDS.2558 or Achromobacter_insuavis_AXX_A__.RAST.CDS.4325 or Achromobacter_insuavis_AXX_A__.RAST.CDS.5000 or Achromobacter_insuavis_AXX_A__.RAST.CDS.3713 or Achromobacter_insuavis_AXX_A__.RAST.CDS.5756 or Achromobacter_insuavis_AXX_A__.RAST.CDS.2523 or Achromobacter_insuavis_AXX_A__.RAST.CDS.5535 or Achromobacter_insuavis_AXX_A__.RAST.CDS.2559 or Achromobacter_insuavis_AXX_A__.RAST.CDS.257 or Achromobacter_insuavis_AXX_A__.RAST.CDS.3074 or Achromobacter_insuavis_AXX_A__.RAST.CDS.2718 or Achromobacter_insuavis_AXX_A__.RAST.CDS.5909 or Achromobacter_insuavis_AXX_A__.RAST.CDS.275

13. Decanoyl-CoA:acetyl-CoA C-acyltransferase, EC 2.3.1.16
   Acetyl-CoA + Decanoyl-CoA ⇌ CoA + 3-Oxododecanoyl-CoA  (cytosol_0)
   Genes: Achromobacter_insuavis_AXX_A__.RAST.CDS.5902 or Achromobacter_insuavis_AXX_A__.RAST.CDS.5536 or Achromobacter_insuavis_AXX_A__.RAST.CDS.531 or Achromobacter_insuavis_AXX_A__.RAST.CDS.2242 or Achromobacter_insuavis_AXX_A__.RAST.CDS.21 or Achromobacter_insuavis_AXX_A__.RAST.CDS.4358 or Achromobacter_insuavis_AXX_A__.RAST.CDS.260 or Achromobacter_insuavis_AXX_A__.RAST.CDS.256 or Achromobacter_insuavis_AXX_A__.RAST.CDS.14

14. (S)-3-Hydroxydodecanoyl-CoA:NAD+ oxidoreductase, EC 1.1.1.211, 1.1.1.35
   NAD + (S)-3-Hydroxydodecanoyl-CoA ⇌ NADH + H+ + 3-Oxododecanoyl-CoA  (cytosol_0)
   Genes: unknown gene and (Achromobacter_insuavis_AXX_A__.RAST.CDS.5535 or Achromobacter_insuavis_AXX_A__.RAST.CDS.570 or Achromobacter_insuavis_AXX_A__.RAST.CDS.257 or Achromobacter_insuavis_AXX_A__.RAST.CDS.259 or Achromobacter_insuavis_AXX_A__.RAST.CDS.2564 or Achromobacter_insuavis_AXX_A__.RAST.CDS.6098 or Achromobacter_insuavis_AXX_A__.RAST.CDS.4313)

15. (S)-Hydroxyhexanoyl-CoA:NAD+ oxidoreductase, EC 1.1.1.211, 1.1.1.35
   NAD + (S)-Hydroxyhexanoyl-CoA ⇌ NADH + H+ + 3-Oxohexanoyl-CoA  (cytosol_0)
   Genes: unknown gene and (Achromobacter_insuavis_AXX_A__.RAST.CDS.5535 or Achromobacter_insuavis_AXX_A__.RAST.CDS.570 or Achromobacter_insuavis_AXX_A__.RAST.CDS.2564 or Achromobacter_insuavis_AXX_A__.RAST.CDS.4313 or Achromobacter_insuavis_AXX_A__.RAST.CDS.6098 or Achromobacter_insuavis_AXX_A__.RAST.CDS.257 or Achromobacter_insuavis_AXX_A__.RAST.CDS.259)

16. butanoyl CoA acetyl CoA C butanoyltransferase, EC 2.3.1.16, 2.3.1.9
   Acetyl-CoA + Butyryl-CoA ⇌ CoA + 3-Oxohexanoyl-CoA  (cytosol_0)
   Genes: (Achromobacter_insuavis_AXX_A__.RAST.CDS.14 or Achromobacter_insuavis_AXX_A__.RAST.CDS.4358 or Achromobacter_insuavis_AXX_A__.RAST.CDS.260 or Achromobacter_insuavis_AXX_A__.RAST.CDS.256 or Achromobacter_insuavis_AXX_A__.RAST.CDS.2242 or Achromobacter_insuavis_AXX_A__.RAST.CDS.21 or Achromobacter_insuavis_AXX_A__.RAST.CDS.5902 or Achromobacter_insuavis_AXX_A__.RAST.CDS.531 or Achromobacter_insuavis_AXX_A__.RAST.CDS.5536) or (Achromobacter_insuavis_AXX_A__.RAST.CDS.21 or Achromobacter_insuavis_AXX_A__.RAST.CDS.256 or Achromobacter_insuavis_AXX_A__.RAST.CDS.5536 or Achromobacter_insuavis_AXX_A__.RAST.CDS.531 or Achromobacter_insuavis_AXX_A__.RAST.CDS.5902 or Achromobacter_insuavis_AXX_A__.RAST.CDS.260 or Achromobacter_insuavis_AXX_A__.RAST.CDS.6086)

17. (S)-3-Hydroxytetradecanoyl-CoA hydro-lyase, EC 4.2.1.17, 4.2.1.74
   (S)-3-Hydroxytetradecanoyl-CoA ⇌ H2O + (2E)-Tetradecenoyl-CoA  (cytosol_0)
   Genes: Achromobacter_insuavis_AXX_A__.RAST.CDS.2559 or Achromobacter_insuavis_AXX_A__.RAST.CDS.257 or Achromobacter_insuavis_AXX_A__.RAST.CDS.5909 or Achromobacter_insuavis_AXX_A__.RAST.CDS.2718 or Achromobacter_insuavis_AXX_A__.RAST.CDS.275 or Achromobacter_insuavis_AXX_A__.RAST.CDS.3074 or Achromobacter_insuavis_AXX_A__.RAST.CDS.3713 or Achromobacter_insuavis_AXX_A__.RAST.CDS.5000 or Achromobacter_insuavis_AXX_A__.RAST.CDS.3055 or Achromobacter_insuavis_AXX_A__.RAST.CDS.259 or Achromobacter_insuavis_AXX_A__.RAST.CDS.4325 or Achromobacter_insuavis_AXX_A__.RAST.CDS.2558 or Achromobacter_insuavis_AXX_A__.RAST.CDS.5535 or Achromobacter_insuavis_AXX_A__.RAST.CDS.5756 or Achromobacter_insuavis_AXX_A__.RAST.CDS.2523

Subsystem: Fatty acid elongation